Peptide metabolism in Lactobacillus acidipiscis DSM 15836
Subsystem of AGORA2 Lactobacillus acidipiscis DSM 15836, a genome-scale metabolic model of Lactobacillus acidipiscis DSM 15836, version 2.01. It holds 18 reactions and 2 genes.
Reactions are grouped by the subsystem they have in other AGORA2 strains.

1. Hydrolysis of L-alanyl-L-aspartate, EC 3.4.11.23
   L-alanyl-L-aspartate + Water ⇌ L-alanine + L-aspartate  (cytoplasm)
   Genes: FC65_RS03200 or FC65_RS06395

2. Hydrolysis of L-alanyl-L-glutamine, EC 3.4.11.23
   L-alanyl-L-glutamine + Water ⇌ L-alanine + L-glutamine  (cytoplasm)
   Genes: FC65_RS03200 or FC65_RS06395

3. Hydrolysis of L-alanyl-L-glutamate, EC 3.4.11.23
   L-alanyl-L-glutamate + Water ⇌ L-alanine + L-glutamate  (cytoplasm)
   Genes: FC65_RS03200 or FC65_RS06395

4. Hydrolysis of L-alanylglycine, EC 3.4.11.23
   L-alanylglycine + Water ⇌ L-alanine + Glycine  (cytoplasm)
   Genes: FC65_RS06395 or FC65_RS03200

5. Hydrolysis of L-alanyl-L-histidine, EC 3.4.11.23
   L-alanyl-L-histidine + Water ⇌ L-alanine + L-histidine  (cytoplasm)
   Genes: FC65_RS03200 or FC65_RS06395

6. Hydrolysis of L-alanyl-L-leucine, EC 3.4.11.23
   L-alanyl-L-leucine + Water ⇌ L-alanine + L-leucine  (cytoplasm)
   Genes: FC65_RS06395 or FC65_RS03200

7. Hydrolysis of L-alanyl-L-threonine, EC 3.4.11.23
   L-alanyl-L-threonine + Water ⇌ L-alanine + L-threonine  (cytoplasm)
   Genes: FC65_RS06395 or FC65_RS03200

8. Hydrolysis of L-methionyl-L-alanine, EC 3.4.11.23
   Water + L-methionyl-L-alanine ⇌ L-alanine + L-methionine  (cytoplasm)
   Genes: FC65_RS03200 or FC65_RS06395

9. Hydrolysis of Glycyl-L-methionine, EC 3.4.11.23
   Glycyl-L-methionine + Water ⇌ Glycine + L-methionine  (cytoplasm)
   Genes: FC65_RS06395 or FC65_RS03200

10. Hydrolysis of Glycyl-L-asparagine, EC 3.4.11.23
   Glycyl-L-asparagine + Water ⇌ L-asparagine + Glycine  (cytoplasm)
   Genes: FC65_RS06395 or FC65_RS03200

11. Hydrolysis of Glycyl-L-aspartate, EC 3.4.11.23
   Glycyl-L-aspartate + Water ⇌ L-aspartate + Glycine  (cytoplasm)
   Genes: FC65_RS03200 or FC65_RS06395

12. Hydrolysis of Glycyl-L-glutamine, EC 3.4.11.23
   Glycyl-L-glutamine + Water ⇌ L-glutamine + Glycine  (cytoplasm)
   Genes: FC65_RS03200 or FC65_RS06395

13. Hydrolysis of Glycyl-L-glutamate, EC 3.4.11.23
   Glycyl-L-glutamate + Water ⇌ L-glutamate + Glycine  (cytoplasm)
   Genes: FC65_RS06395 or FC65_RS03200

14. Hydrolysis of Glycylleucine, EC 3.4.11.2
   Glycylleucine + Water ⇌ Glycine + L-leucine  (cytoplasm)
   Genes: FC65_RS03200 or FC65_RS06395

15. Hydrolysis of Glycylphenylalanine, EC 3.4.11.2
   Glycylphenylalanine + Water ⇌ Glycine + L-phenylalanine  (cytoplasm)
   Genes: FC65_RS03200 or FC65_RS06395

16. Hydrolysis of Prolylglycine, EC 3.4.13.18
   Glycylproline + Water ⇌ Glycine + L-proline  (cytoplasm)
   Genes: FC65_RS06395 or FC65_RS03200

17. Hydrolysis of Glycyl-L-tyrosine, EC 3.4.11.23
   Glycyl-L-tyrosine + Water ⇌ Glycine + L-tyrosine  (cytoplasm)
   Genes: FC65_RS03200 or FC65_RS06395

18. Gly-Cys aminopeptidase
   Gly-Cys + Water → L-cysteine + Glycine  (cytoplasm)
   Genes: FC65_RS06395 or FC65_RS03200

Genes: FC65_RS03200, FC65_RS06395